One subsystem of Path2Models BMID000000142255, a genome-scale metabolic model of Helicobacter pylori (strain Cuz20): 2 reactions and 1 gene.
The model assigns no subsystems; reactions are grouped by the KEGG pathway of their KEGG reaction, so a group may be only a fragment of its pathway. Arrows are two-way because the pipeline did not curate directions.

- 2-oxoglutarate + L-phenylalanine ⇌ keto-phenylpyruvate + L-glutamate in the intracellular. L-Phenylalanine:2-oxoglutarate aminotransferase (EC 2.6.1.1, 2.6.1.24, 2.6.1.42, 2.6.1.5, 2.6.1.57, 2.6.1.58, 2.6.1.60, 2.6.1.7, 2.6.1.9), encoded by HPCU_03630.
- pyruvate + L-phenylalanine ⇌ keto-phenylpyruvate + L-alanine zwitterion in the intracellular. L-phenylalanine:pyruvate aminotransferase (EC 2.6.1.58), encoded by HPCU_03630.

Subsystem: Tropane, piperidine and pyridine alkaloid biosynthesis